Path2Models BMID000000142589: Glycerolipid metabolism
Organism: Streptococcus dysgalactiae subsp. equisimilis AC-2713
10 reactions and 10 genes.
The model assigns no subsystems; reactions are grouped by the KEGG pathway of their KEGG reaction, so a group may be only a fragment of its pathway. Arrows are two-way because the pipeline did not curate directions.

reaction | equation | compartment | EC | gene rule | PMID
UDPglucose:1,2-diacylglycerol 3-D-glucosyltransferase | H(+) + UDP + 3-D-Glucosyl-1,2-diacylglycerol ⇌ UDP-D-glucose(2-) + 1,2-diacyl-sn-glycerol | intracellular | 2.4.1.157 | SDSE_0578 | -
ATP:1,2-diacylglycerol 3-phosphotransferase | H(+) + a 1,2-diacylglycerol-3-phosphate + ADP ⇌ ATP + 1,2-diacyl-sn-glycerol | intracellular | 2.7.1.107 | SDSE_0530 | -
1,2-diacyl-sn-glycerol 3-phosphate phosphohydrolase | 1,2-diacyl-sn-glycerol + phosphate ⇌ a 1,2-diacylglycerol-3-phosphate + H2O | intracellular | 3.1.3.4, 3.1.3.81 | SDSE_0530 | -
acyl-CoA:1-acyl-sn-glycerol-3-phosphate 2-O-acyltransferase | a 1,2-diacylglycerol-3-phosphate + CoA ⇌ 1-acyl-sn-glycerol 3-phosphate + acyl-CoA | intracellular | 2.3.1.51 | SDSE_1558 | -
acyl-CoA:sn-glycerol-3-phosphate 1-O-acyltransferase | CoA + 1-acyl-sn-glycerol 3-phosphate ⇌ acyl-CoA + sn-glycerol 3-phosphate(2-) | intracellular | 2.3.1.15 | SDSE_0044 or SDSE_1149 | -
ATP:glycerol 3-phosphotransferase | H(+) + sn-glycerol 3-phosphate(2-) + ADP ⇌ ATP + alditol | intracellular | 2.7.1.30 | SDSE_1838 | -
glycerol:NAD+ 2-oxidoreductase | H(+) + NADH(2-) + glycerone ⇌ NAD(+) + alditol | intracellular | 1.1.1.1, 1.1.1.14, 1.1.1.287, 1.1.1.6, 1.1.99.22 | SDSE_0180 | -
glycerol:NADP+ 2-oxidoreductase (glycerone-forming) | H(+) + glycerone + NADPH ⇌ NADP(+) + alditol | intracellular | 1.1.1.-, 1.1.1.156 | SDSE_0180 | -
sn-glycerol-3-phosphate phosphohydrolase | H2O + sn-glycerol 3-phosphate(2-) ⇌ alditol + phosphate | intracellular | 3.1.3.21 | SDSE_1838 | -
ATP:glycerone phosphotransferase | H(+) + ADP + glycerone phosphate ⇌ ATP + glycerone | intracellular | 2.7.1.29 | SDSE_0583 or SDSE_0585 or SDSE_0586 | -